1496.3070.PATRIC.KEGGprot.bhi (csbl/cdifficile_diet_interactions): Valine, leucine and isoleucine biosynthesis
Organism: an organism or community that the file does not name
13 reactions and 8 genes.
The model file names no subsystems; reactions are grouped by the subsystem or pathway that their identifiers have in BiGG, VMH, KEGG or MetaCyc, so a group may be only a fragment of its pathway.
Identifiers like cdf:CD630_20140 are KEGG genes, often of other species, which seem to stand in for this genome's matching genes.

1. Dihydroxy-Acid Dehydratase (rxn27818_c), EC 4.2.1.9
   2,3-Dihydroxy-3-methylvalerate => 3MOP + H2O  (cytosol)
   Genes: cdf:CD630_20140

2. (2R,3S)-3-isopropylmalate:NAD+ oxidoreductase (rxn37956_c), EC 1.1.1.85
   3-Isopropylmalate + NAD <=> 2-isopropyl-3-oxosuccinate + NADH + H+  (cytosol)
   Genes: cdf:CD630_09920

3. (R)-2-Methylmalate Hydro-Lyase (rxn32196_c), EC 4.2.1.35
   D-Citramalate <=> H2O + Citraconate  (cytosol)
   Genes: cdf:CD630_09900 or cdf:CD630_09910

4. 2-methylmaleate hydratase (rxn33387_c)
   Citraconate + H2O <=> D-erythro-3-Methylmalate  (cytosol)
   Genes: cdf:CD630_09900 or cdf:CD630_09910

5. (2R,3S)-3-methylmalate:NAD+ oxidoreductase (rxn32091_c), EC 1.1.1.85
   D-erythro-3-Methylmalate + NAD => NADH + CO2 + 2-Oxobutyrate  (cytosol)
   Genes: cdf:CD630_09920

6. Acetolactate Synthase (rxn27667_c), EC 2.2.1.6
   Pyruvate + H+ + 2-Oxobutyrate <=> CO2 + 2-Aceto-2-hydroxybutanoate  (cytosol)
   Genes: cdf:CD630_15660

7. (S)-2-Aceto-2-hydroxybutanoate:NADP+ oxidoreductase (isomerizing) (rxn32798_c), EC 1.1.1.86, 5.4.99.3
   2-Aceto-2-hydroxybutanoate <=> (R)-3-Hydroxy-3-methyl-2-oxopentanoate  (cytosol)
   Genes: cdc:CD196_1436

8. (R)-2,3-Dihydroxy-3-methylpentanoate:NADP+ oxidoreductase (rxn31982_c), EC 1.1.1.86
   NADP + 2,3-Dihydroxy-3-methylvalerate <=> NADPH + H+ + (R)-3-Hydroxy-3-methyl-2-oxopentanoate  (cytosol)
   Genes: cdc:CD196_1436

9. Isopropylmalate Isomerase (rxn33015_c), EC 4.2.1.33
   3-Isopropylmalate <=> H2O + 2-Isopropylmaleate  (cytosol)
   Genes: cdf:CD630_09900 or cdf:CD630_09910

10. Isopropylmalate Isomerase (rxn27543_c), EC 4.2.1.33
   2-Isopropylmalate <=> 2-Isopropylmaleate + H2O  (cytosol)
   Genes: cdf:CD630_09900 or cdf:CD630_09910

11. 2-Isopropylmalate Synthase (rxn30151_c), EC 2.3.3.13, 4.1.3.12
   H2O + Acetyl-CoA + 3-Methyl-2-oxobutanoate => CoA + H+ + 2-Isopropylmalate  (cytosol)
   Genes: cdy:F3K33_10860 or cdf:CD630_09890

12. (S)-2-Acetolactate methylmutase (rxn32500_c), EC 1.1.1.86, 5.4.99.3
   (2S)-2-hydroxy-2-methyl-3-oxobutanoate <=> 2-Oxo-3-hydroxyisovalerate  (cytosol)
   Genes: cdc:CD196_1436

13. (R)-2,3-Dihydroxy-3-methylbutanoate:NADP+ oxidoreductase (rxn31783_c), EC 1.1.1.86
   NADP + 2,3-Dihydroxy-isovalerate <=> NADPH + H+ + 2-Oxo-3-hydroxyisovalerate  (cytosol)
   Genes: cdc:CD196_1436